Fatty acid elongation in Lacticaseibacillus paracasei ATCC 334
Subsystem of KBase model GCF_000014525.1, a genome-scale metabolic model of Lacticaseibacillus paracasei ATCC 334. It holds 6 reactions and 1 gene.
The model file names no subsystems; reactions are grouped by the subsystem or pathway that their identifiers have in BiGG, VMH, KEGG or MetaCyc, so a group may be only a fragment of its pathway.

1. Hexanoyl-CoA:acetyl-CoA C-acyltransferase, EC 2.3.1.16
   Acetyl-CoA + Hexanoyl-CoA <=> CoA + 3-Oxooctanoyl-CoA  (cytosol)
   Genes: LSEI_1787

2. Octanoyl-CoA:acetyl-CoA C-acyltransferase, EC 2.3.1.16
   Acetyl-CoA + Octanoyl-CoA <=> CoA + 3-Oxodecanoyl-CoA  (cytosol)
   Genes: LSEI_1787

3. myristoyl-CoA:acetylCoA C-myristoyltransferase, EC 2.3.1.155, 2.3.1.16
   Acetyl-CoA + Myristoyl-CoA <=> CoA + 3-Oxopalmitoyl-CoA  (cytosol)
   Genes: LSEI_1787

4. Decanoyl-CoA:acetyl-CoA C-acyltransferase, EC 2.3.1.16
   Acetyl-CoA + Decanoyl-CoA <=> CoA + 3-Oxododecanoyl-CoA  (cytosol)
   Genes: LSEI_1787

5. butanoyl-CoA:acetyl-CoA C-butanoyltransferase, EC 2.3.1.16, 2.3.1.9
   Acetyl-CoA + Butyryl-CoA <=> CoA + 3-Oxohexanoyl-CoA  (cytosol)
   Genes: LSEI_1787 or LSEI_1787

6. Lauroyl-CoA:acetyl-CoA C-acyltransferase, EC 2.3.1.16
   Acetyl-CoA + Lauroyl-CoA <=> CoA + 3-Oxotetradecanoyl-CoA  (cytosol)
   Genes: LSEI_1787